Pathway: Carbon metabolism - Euhalothece natronophila
KEGG pathway enn01200
Organism: Euhalothece natronophila (Prokaryotes > Bacteria > Cyanobacteriota > Euhalothece)
Projected from a reference pathway through KEGG orthologs, so not all of it need apply to this organism.
Only part of this genome's gene assignments is listed here.
Class: Pathway map

Carbon metabolism is the most basic aspect of life. This map presents an overall view of central carbon metabolism, where the number of carbons is shown for each compound denoted by a circle, excluding a cofactor (CoA, CoM, THF, or THMPT) that is replaced by an asterisk. The map contains carbon utilization pathways of glycolysis (map00010), pentose phosphate pathway (map00030), and citrate cycle (map00020), and six known carbon fixation pathways (map00710 and map00720) as well as some pathways of methane metabolism (map00680). The six carbon fixation pathways are: (1) reductive pentose phosphate cycle (Calvin cycle) in plants and cyanobacteria that perform oxygenic photosynthesis, (2) reductive citrate cycle in photosynthetic green sulfur bacteria and some chemolithoautotrophs, (3) 3-hydroxypropionate bi-cycle in photosynthetic green nonsulfur bacteria, two variants of 4-hydroxybutyrate pathways in Crenarchaeota called (4) hydroxypropionate-hydroxybutyrate cycle and (5) dicarboxylate-hydroxybutyrate cycle, and (6) reductive acetyl-CoA pathway in methanogenic bacteria.

[Reductive pentose phosphate cycle (Calvin cycle) (module M00165, complete in this genome)]
1. CO2 + D-Ribulose 1,5-bisphosphate => 3-Phospho-D-glycerate. D-Ribulose 1,5-bisphosphate + CO2 + H2O <=> 2 3-Phospho-D-glycerate (R00024, EC 4.1.1.39). Catalysed by ribulose-bisphosphate carboxylase large chain: FRE64_07060; ribulose-bisphosphate carboxylase small chain: FRE64_07070.
2. 3-Phospho-D-glycerate <=> 3-Phospho-D-glyceroyl phosphate. ATP + 3-Phospho-D-glycerate <=> ADP + 3-Phospho-D-glyceroyl phosphate (R01512, EC 2.7.2.3). Catalysed by phosphoglycerate kinase: FRE64_13550.
3. 3-Phospho-D-glyceroyl phosphate <=> D-Glyceraldehyde 3-phosphate. D-Glyceraldehyde 3-phosphate + Orthophosphate + NAD+ <=> 3-Phospho-D-glyceroyl phosphate + NADH + H+ (R01061, EC 1.2.1.12, 1.2.1.59). Catalysed by glyceraldehyde 3-phosphate dehydrogenase (phosphorylating): gap (FRE64_13275); glyceraldehyde-3-phosphate dehydrogenase (NAD(P)+) (phosphorylating): FRE64_10595. Alternatively: D-Glyceraldehyde 3-phosphate + Orthophosphate + NADP+ <=> 3-Phospho-D-glyceroyl phosphate + NADPH + H+ (R01063, EC 1.2.1.59). Catalysed by glyceraldehyde-3-phosphate dehydrogenase (NAD(P)+) (phosphorylating): FRE64_10595.
4. D-Glyceraldehyde 3-phosphate <=> Glycerone phosphate (R01015, EC 5.3.1.1). Catalysed by triosephosphate isomerase (TIM): FRE64_08425.
5. D-Glyceraldehyde 3-phosphate + Glycerone phosphate <=> D-Fructose 1,6-bisphosphate. D-Fructose 1,6-bisphosphate <=> Glycerone phosphate + D-Glyceraldehyde 3-phosphate (R01068, EC 4.1.2.13). Catalysed by fructose-bisphosphate aldolase, class I: FRE64_05335.
6. D-Fructose 1,6-bisphosphate => D-Fructose 6-phosphate. D-Fructose 1,6-bisphosphate + H2O <=> D-Fructose 6-phosphate + Orthophosphate (R00762, EC 3.1.3.11). Catalysed by fructose-1,6-bisphosphatase I: FRE64_13450; fructose-1,6-bisphosphatase II / sedoheptulose-1,7-bisphosphatase: glpX (FRE64_11030).
7. D-Fructose 6-phosphate + D-Glyceraldehyde 3-phosphate <=> D-Erythrose 4-phosphate + D-Xylulose 5-phosphate (R01067, EC 2.2.1.1). Catalysed by transketolase: tkt (FRE64_10035).
8. D-Erythrose 4-phosphate + Glycerone phosphate => Sedoheptulose 1,7-bisphosphate. Sedoheptulose 1,7-bisphosphate <=> Glycerone phosphate + D-Erythrose 4-phosphate (R01829, EC 4.1.2.13). Catalysed by fructose-bisphosphate aldolase, class I: FRE64_05335.
9. From the product of step 7: D-Erythrose 4-phosphate + D-Fructose 6-phosphate <=> Sedoheptulose 7-phosphate + D-Glyceraldehyde 3-phosphate. Sedoheptulose 7-phosphate + D-Glyceraldehyde 3-phosphate <=> D-Erythrose 4-phosphate + D-Fructose 6-phosphate (R08575, EC 2.2.1.2). Catalysed by transaldolase: tal (FRE64_13455).
10. From the product of step 8: Sedoheptulose 1,7-bisphosphate => Sedoheptulose 7-phosphate. Sedoheptulose 1,7-bisphosphate + H2O <=> Sedoheptulose 7-phosphate + Orthophosphate (R01845, EC 3.1.3.11, 3.1.3.37). Catalysed by fructose-1,6-bisphosphatase II / sedoheptulose-1,7-bisphosphatase: glpX.
11. Sedoheptulose 7-phosphate + D-Glyceraldehyde 3-phosphate <=> D-Ribose 5-phosphate + D-Xylulose 5-phosphate (R01641, EC 2.2.1.1). Catalysed by transketolase: tkt.
12. D-Ribose 5-phosphate <=> D-Ribulose 5-phosphate (R01056, EC 5.3.1.6). Catalysed by ribose 5-phosphate isomerase A: rpiA (FRE64_12980).
13. From the product of step 11: D-Xylulose 5-phosphate <=> D-Ribulose 5-phosphate. D-Ribulose 5-phosphate <=> D-Xylulose 5-phosphate (R01529, EC 5.1.3.1). Catalysed by ribulose-phosphate 3-epimerase: FRE64_08695.
14. D-Ribulose 5-phosphate => D-Ribulose 1,5-bisphosphate. ATP + D-Ribulose 5-phosphate <=> ADP + D-Ribulose 1,5-bisphosphate (R01523, EC 2.7.1.19). Catalysed by phosphoribulokinase: FRE64_01320, FRE64_07185.

[Pentose phosphate pathway (Pentose phosphate cycle) (module M00004, complete in this genome)]
1. beta-D-Glucose 6-phosphate => D-Glucono-1,5-lactone 6-phosphate. beta-D-Glucose 6-phosphate + NADP+ <=> D-Glucono-1,5-lactone 6-phosphate + NADPH + H+ (R02736, EC 1.1.1.363, 1.1.1.49). Catalysed by glucose-6-phosphate 1-dehydrogenase: FRE64_13460. Alternatively: beta-D-Glucose 6-phosphate + NAD+ <=> D-Glucono-1,5-lactone 6-phosphate + NADH + H+ (R10907, EC 1.1.1.363). Catalysed by glucose-6-phosphate 1-dehydrogenase: FRE64_13460.
2. D-Glucono-1,5-lactone 6-phosphate => 6-Phospho-D-gluconate. D-Glucono-1,5-lactone 6-phosphate + H2O <=> 6-Phospho-D-gluconate (R02035, EC 3.1.1.31). Catalysed by 6-phosphogluconolactonase: pgl (FRE64_05420).
3. 6-Phospho-D-gluconate => D-Ribulose 5-phosphate. 6-Phospho-D-gluconate + NADP+ <=> D-Ribulose 5-phosphate + CO2 + NADPH + H+ (R01528, EC 1.1.1.44). Catalysed by 6-phosphogluconate dehydrogenase: gnd (FRE64_01410). Alternatively: 6-Phospho-D-gluconate + NAD+ <=> D-Ribulose 5-phosphate + CO2 + NADH + H+ (R10221, EC 1.1.1.343). Catalysed by 6-phosphogluconate dehydrogenase: gnd.
4. D-Ribulose 5-phosphate <=> D-Xylulose 5-phosphate. Reaction R01529 (FRE64_08695), as in step 13 of module M00165.
5. From the product of step 3: D-Ribulose 5-phosphate <=> D-Ribose 5-phosphate. Reaction R01056 (rpiA), as in step 12 of module M00165.
6. D-Ribose 5-phosphate + D-Xylulose 5-phosphate <=> Sedoheptulose 7-phosphate + D-Glyceraldehyde 3-phosphate. Reaction R01641 (tkt), as in step 11 of module M00165.
7. Sedoheptulose 7-phosphate + D-Glyceraldehyde 3-phosphate <=> D-Erythrose 4-phosphate + D-Fructose 6-phosphate. Reaction R08575 (tal), as in step 9 of module M00165.
8. D-Erythrose 4-phosphate + D-Xylulose 5-phosphate <=> D-Fructose 6-phosphate + D-Glyceraldehyde 3-phosphate. Reaction R01067 (tkt), as in step 7 of module M00165.
9. D-Fructose 6-phosphate <=> alpha-D-Glucose 6-phosphate. alpha-D-Glucose 6-phosphate <=> D-Fructose 6-phosphate (R13199, EC 5.3.1.9). Catalysed by glucose-6-phosphate isomerase: FRE64_01640.
10. alpha-D-Glucose 6-phosphate <=> beta-D-Glucose 6-phosphate (R02739, EC 5.3.1.9). Catalysed by glucose-6-phosphate isomerase: FRE64_01640.

[Glycolysis (Embden-Meyerhof pathway), glucose => pyruvate (module M00001, complete in this genome)]
1. alpha-D-Glucose => alpha-D-Glucose 6-phosphate. ATP + alpha-D-Glucose <=> ADP + alpha-D-Glucose 6-phosphate (R01786, EC 2.7.1.2). Catalysed by glucokinase: FRE64_03830; glucokinase: FRE64_02730.
2. alpha-D-Glucose 6-phosphate <=> D-Fructose 6-phosphate. Reaction R13199 (FRE64_01640), as in step 9 of module M00004.
3. D-Fructose 6-phosphate => D-Fructose 1,6-bisphosphate. ATP + D-Fructose 6-phosphate <=> ADP + D-Fructose 1,6-bisphosphate (R00756, EC 2.7.1.11). Catalysed by ATP-dependent phosphofructokinase / diphosphate-dependent phosphofructokinase: FRE64_16285.
4. D-Fructose 1,6-bisphosphate <=> Glycerone phosphate + D-Glyceraldehyde 3-phosphate. Reaction R01068 (FRE64_05335), as in step 5 of module M00165.
5. Glycerone phosphate <=> D-Glyceraldehyde 3-phosphate. Reaction R01015 (FRE64_08425), as in step 4 of module M00165.
6. D-Glyceraldehyde 3-phosphate <=> 3-Phospho-D-glyceroyl phosphate. Reaction R01061 (gap, FRE64_10595), as in step 3 of module M00165. Alternatively: Reaction R01063 (FRE64_10595), as in step 3 of module M00165.
7. 3-Phospho-D-glyceroyl phosphate <=> 3-Phospho-D-glycerate. Reaction R01512 (FRE64_13550), as in step 2 of module M00165.
8. 3-Phospho-D-glycerate <=> 2-Phospho-D-glycerate. 2-Phospho-D-glycerate <=> 3-Phospho-D-glycerate (R01518, EC 5.4.2.12). Catalysed by 2,3-bisphosphoglycerate-independent phosphoglycerate mutase: FRE64_09365.
9. 2-Phospho-D-glycerate <=> Phosphoenolpyruvate. 2-Phospho-D-glycerate <=> Phosphoenolpyruvate + H2O (R00658, EC 4.2.1.11). Catalysed by enolase 1/2/3: FRE64_09730.
10. Phosphoenolpyruvate => Pyruvate. ATP + Pyruvate <=> ADP + Phosphoenolpyruvate (R00200, EC 2.7.1.40). Catalysed by pyruvate kinase: pyk (FRE64_12190), pyk (FRE64_15250).

[Glycine cleavage system (module M00621, complete in this genome)]
1. Glycine + Lipoylprotein <=> [Protein]-S8-aminomethyldihydrolipoyllysine + CO2 (R03425, EC 1.4.4.2). Catalysed by glycine cleavage system P protein (glycine dehydrogenase): gcvP (FRE64_14200).
2. [Protein]-S8-aminomethyldihydrolipoyllysine + Tetrahydrofolate <=> Dihydrolipoylprotein + 5,10-Methylenetetrahydrofolate + Ammonia (R04125, EC 2.1.2.10). Catalysed by glycine cleavage system T protein (aminomethyltransferase): gcvT (FRE64_00950).
3. Dihydrolipoylprotein => Lipoylprotein. Dihydrolipoylprotein + NAD+ <=> Lipoylprotein + NADH + H+ (R03815, EC 1.8.1.4). Catalysed by dihydrolipoyl dehydrogenase: lpdA (FRE64_11715).
4. From the substrate of step 2: Glycine + Tetrahydrofolate => Ammonia + 5,10-Methylenetetrahydrofolate. Glycine + Tetrahydrofolate + NAD+ <=> 5,10-Methylenetetrahydrofolate + Ammonia + CO2 + NADH + H+ (R01221, EC 1.4.1.27). Catalysed by glycine cleavage system P protein (glycine dehydrogenase): gcvP; dihydrolipoyl dehydrogenase: lpdA; glycine cleavage system T protein (aminomethyltransferase): gcvT; glycine cleavage system H protein: gcvH (FRE64_14205).

[Citrate cycle, first carbon oxidation, oxaloacetate => 2-oxoglutarate (module M00010, complete in this genome)]
1. Oxaloacetate + Acetyl-CoA <=> Citrate. Citrate + CoA <=> Acetyl-CoA + H2O + Oxaloacetate (R00351, EC 2.3.3.5). Catalysed by 2-methylcitrate synthase: FRE64_13935.
2. Citrate => Isocitrate. Citrate <=> cis-Aconitate + H2O (R01325, EC 4.2.1.3). Catalysed by aconitate hydratase 2 / 2-methylisocitrate dehydratase: acnB (FRE64_06175). Then: Isocitrate <=> cis-Aconitate + H2O (R01900, EC 4.2.1.3). Catalysed by aconitate hydratase 2 / 2-methylisocitrate dehydratase: acnB. Alternatively: Citrate <=> Isocitrate (R01324, EC 4.2.1.3). Catalysed by aconitate hydratase 2 / 2-methylisocitrate dehydratase: acnB.
3. Isocitrate => 2-Oxoglutarate. Isocitrate + NADP+ <=> Oxalosuccinate + NADPH + H+ (R01899, EC 1.1.1.42). Catalysed by isocitrate dehydrogenase: FRE64_03910. Then: Oxalosuccinate <=> 2-Oxoglutarate + CO2 (R00268, EC 1.1.1.42). Catalysed by isocitrate dehydrogenase: FRE64_03910. Alternatively: Isocitrate + NADP+ <=> 2-Oxoglutarate + CO2 + NADPH + H+ (R00267, EC 1.1.1.42). Catalysed by isocitrate dehydrogenase: FRE64_03910.

[Cysteine biosynthesis, serine => cysteine (module M00021, complete in this genome)]
1. L-Serine => O-Acetyl-L-serine. L-Serine + Acetyl-CoA <=> O-Acetyl-L-serine + CoA (R00586, EC 2.3.1.30). Catalysed by serine O-acetyltransferase: cysE (FRE64_02100), cysE (FRE64_07720).
2. O-Acetyl-L-serine + Hydrogen sulfide => L-Cysteine. O-Acetyl-L-serine + Hydrogen sulfide <=> L-Cysteine + Acetate (R00897, EC 2.5.1.47). Catalysed by cysteine synthase: cysK (FRE64_02065), FRE64_11060, cysK (FRE64_13970).

[Further reactions]
Acetyl-CoA => Malonyl-CoA. ATP + Acetyl-CoA + HCO3- <=> ADP + Orthophosphate + Malonyl-CoA (R00742, EC 6.4.1.2). Catalysed by acetyl-CoA carboxylase, biotin carboxylase subunit: accC (FRE64_10120); acetyl-CoA carboxylase carboxyl transferase subunit alpha: accA (FRE64_14820); acetyl-CoA carboxylase carboxyl transferase subunit beta: accD (FRE64_11190); acetyl-CoA carboxylase biotin carboxyl carrier protein: accB (FRE64_08725).
Succinate <=> Fumarate. Quinone + Succinate <=> Hydroquinone + Fumarate (R02164, EC 1.3.5.1). Catalysed by succinate dehydrogenase flavoprotein subunit: FRE64_00405; succinate dehydrogenase iron-sulfur subunit: FRE64_02355; succinate dehydrogenase cytochrome b subunit: FRE64_00410.
Pyruvate => Phosphoenolpyruvate. ATP + Pyruvate + H2O <=> AMP + Phosphoenolpyruvate + Orthophosphate (R00199, EC 2.7.9.2). Catalysed by pyruvate, water dikinase: FRE64_04085, ppsA (FRE64_12185).
Phosphoenolpyruvate => Oxaloacetate. Orthophosphate + Oxaloacetate <=> H2O + Phosphoenolpyruvate + CO2 (R00345, EC 4.1.1.31). Catalysed by phosphoenolpyruvate carboxylase: FRE64_03200.
D-Ribulose 1,5-bisphosphate => 2-Phosphoglycolate + 3-Phospho-D-glycerate. D-Ribulose 1,5-bisphosphate + Oxygen <=> 3-Phospho-D-glycerate + 2-Phosphoglycolate (R03140, EC 4.1.1.39). Catalysed by ribulose-bisphosphate carboxylase large chain: FRE64_07060; ribulose-bisphosphate carboxylase small chain: FRE64_07070.
Glycine => L-Serine. 5,10-Methylenetetrahydrofolate + Glycine + H2O <=> Tetrahydrofolate + L-Serine (R00945, EC 2.1.2.1). Catalysed by glycine hydroxymethyltransferase: FRE64_10515.
D-Glycerate => 3-Phospho-D-glycerate. ATP + D-Glycerate <=> ADP + 3-Phospho-D-glycerate (R01514, EC 2.7.1.31). Catalysed by D-glycerate 3-kinase: FRE64_01740.
(S)-Malate <=> Pyruvate. (S)-Malate + NAD+ <=> Pyruvate + CO2 + NADH + H+ (R00214, EC 1.1.1.38). Catalysed by malate dehydrogenase (oxaloacetate-decarboxylating): FRE64_04020.
Acetate <=> Acetyl phosphate. ATP + Acetate <=> ADP + Acetyl phosphate (R00315, EC 2.7.2.1). Catalysed by acetate kinase: FRE64_09555.
Acetate => Acetyl-CoA. ATP + Acetate + CoA <=> AMP + Diphosphate + Acetyl-CoA (R00235, EC 6.2.1.1). Catalysed by acetyl-CoA synthetase: acs (FRE64_12010).
10-Formyltetrahydrofolate => 5,10-Methenyltetrahydrofolate. 5,10-Methenyltetrahydrofolate + H2O <=> 10-Formyltetrahydrofolate + H+ (R01655, EC 3.5.4.9). Catalysed by methylenetetrahydrofolate dehydrogenase (NADP+) / methenyltetrahydrofolate cyclohydrolase: folD (FRE64_08735).
5,10-Methenyltetrahydrofolate => 5,10-Methylenetetrahydrofolate. 5,10-Methylenetetrahydrofolate + NADP+ <=> 5,10-Methenyltetrahydrofolate + NADPH (R01220, EC 1.5.1.5). Catalysed by methylenetetrahydrofolate dehydrogenase (NADP+) / methenyltetrahydrofolate cyclohydrolase: folD.
5,10-Methylenetetrahydrofolate => 5-Methyltetrahydrofolate. 5-Methyltetrahydrofolate + NAD+ <=> 5,10-Methylenetetrahydrofolate + NADH + H+ (R07168, EC 1.5.1.54). Catalysed by methylenetetrahydrofolate reductase (NADH): FRE64_01390.
2-Dehydro-3-deoxy-6-phospho-D-gluconate <=> D-Glyceraldehyde 3-phosphate + Pyruvate (R05605, EC 4.1.2.14). Catalysed by 2-dehydro-3-deoxyphosphogluconate aldolase / (4S)-4-hydroxy-2-oxoglutarate aldolase: FRE64_16105.
3-Phospho-D-glycerate => 3-Phosphonooxypyruvate. 3-Phospho-D-glycerate + NAD+ <=> 3-Phosphonooxypyruvate + NADH + H+ (R01513, EC 1.1.1.95). Catalysed by D-3-phosphoglycerate dehydrogenase / 2-oxoglutarate reductase: FRE64_06245.
D-Ribose 5-phosphate <=> 5-Phospho-alpha-D-ribose 1-diphosphate. ATP + D-Ribose 5-phosphate <=> AMP + 5-Phospho-alpha-D-ribose 1-diphosphate (R01049, EC 2.7.6.1). Catalysed by ribose-phosphate pyrophosphokinase: FRE64_04645.
(Z)-But-2-ene-1,2,3-tricarboxylate <=> (2S,3R)-3-Hydroxybutane-1,2,3-tricarboxylate. (2S,3R)-3-Hydroxybutane-1,2,3-tricarboxylate <=> (Z)-But-2-ene-1,2,3-tricarboxylate + H2O (R04425, EC 4.2.1.99). Catalysed by aconitate hydratase 2 / 2-methylisocitrate dehydratase: acnB.
Pyruvate => Acetyl-CoA. Pyruvate + CoA + NAD+ <=> Acetyl-CoA + CO2 + NADH + H+ (R00209, EC 1.2.1.104). Catalysed by pyruvate dehydrogenase E1 component subunit alpha: pdhA (FRE64_03895); pyruvate dehydrogenase E1 component subunit beta: FRE64_01770; dihydrolipoyl dehydrogenase: lpdA; pyruvate dehydrogenase E2 component (dihydrolipoyllysine-residue acetyltransferase): FRE64_02670.
2-Oxoglutarate => Succinyl-CoA. 2-Oxoglutarate + CoA + NAD+ <=> Succinyl-CoA + CO2 + NADH + H+ (R08549, EC 1.2.1.105). Catalysed by dihydrolipoyl dehydrogenase: lpdA.
alpha-D-Glucose 6-phosphate <=> beta-D-Fructose 6-phosphate (R02740, EC 5.3.1.9). Catalysed by glucose-6-phosphate isomerase: FRE64_01640.
Formaldehyde => Formate. S-Formylglutathione + H2O <=> Formate + Glutathione (R00527, EC 3.1.2.12). Catalysed by S-formylglutathione hydrolase: fghA (FRE64_00365).
Formaldehyde => Formate. S-(Hydroxymethyl)glutathione + NAD+ <=> S-Formylglutathione + NADH + H+ (R06983, EC 1.1.1.284). Catalysed by S-(hydroxymethyl)glutathione dehydrogenase / alcohol dehydrogenase: FRE64_00375.
Formamide => Formate + Ammonia. Formamide + H2O <=> Formate + Ammonia (R00524, EC 3.5.1.49). Catalysed by formamidase: FRE64_09030.

[Modules complete in this genome]
Cysteine biosynthesis, serine => cysteine (M00021)
Citrate cycle, first carbon oxidation, oxaloacetate => 2-oxoglutarate (M00010)
Glycolysis, core module involving three-carbon compounds (M00002)
Pentose phosphate pathway (Pentose phosphate cycle) (M00004)
PRPP biosynthesis, ribose-5P => PRPP (M00005)
Pentose phosphate pathway, oxidative phase, glucose-6P => ribulose-5P (M00006)
Glycolysis (Embden-Meyerhof pathway), glucose => pyruvate (M00001)
Pentose phosphate pathway, non-oxidative phase, fructose-6P => ribose-5P (M00007)
Glycine cleavage system (M00621)
Pyruvate oxidation, pyruvate => acetyl-CoA (M00307)
Reductive pentose phosphate cycle (Calvin cycle) (M00165)
